iSyn706 (extrevaro/CYANICA): Folate biosynthesis
Organism: an organism or community that the file does not name
16 reactions.

reaction | equation | compartment | EC | gene rule | PMID
ADCS: 4-amino-4-deoxychorismate synthase | L-Glutamine + chorismate => L-Glutamate + 4-amino-4-deoxychorismate | cytoplasm | 2.6.1.85 | - | -
ADCL: 4-aminobenzoate synthase | 4-amino-4-deoxychorismate => H+ + Pyruvate + 4-Aminobenzoate | cytoplasm | 4.1.3.38 | - | -
FOLD3: dihydropteroate synthase | 4-Aminobenzoate + 2-Amino-4-hydroxy-6-hydroxymethyl-7,8-dihydropteridine diphosphate => Diphosphate + Dihydropteroate | cytoplasm | 2.5.1.15 | - | -
DHFS: dihydrofolate synthase | L-Glutamate + ATP + Dihydropteroate => H+ + ADP + Phosphate + 7,8-Dihydrofolate | cytoplasm | 6.3.2.12, 6.3.2.17 | - | -
DHFR: dihydrofolate reductase | H+ + NADPH + 7,8-Dihydrofolate <=> NADP+ + 5,6,7,8-Tetrahydrofolate | cytoplasm | 1.5.1.3 | - | -
FTHFLi: formate-tetrahydrofolate ligase | ATP + 5,6,7,8-Tetrahydrofolate + Formate => ADP + Phosphate + 10-Formyltetrahydrofolate | cytoplasm | 6.3.4.3 | - | -
GTPCI: GTP cyclohydrolase I | H2O + GTP => H+ + Formate + 2-Amino-4-hydroxy-6-(erythro-1,2,3-trihydroxypropyl)dihydropteridine triphosphate | cytoplasm | 3.5.4.16 | - | -
DNTPPA: Dihydroneopterin triphosphate pyrophosphatase | H2O + 2-Amino-4-hydroxy-6-(erythro-1,2,3-trihydroxypropyl)dihydropteridine triphosphate => H+ + Diphosphate + Dihydroneopterin monophosphate | cytoplasm | 3.6.1.67 | - | -
DNMPPA: Dihydroneopterin monophosphate dephosphorylase | H2O + Dihydroneopterin monophosphate => Phosphate + Dihydroneopterin | cytoplasm | 3.6.1, 3.6.1.- | - | -
DHNPA: dihydroneopterin aldolase | Dihydroneopterin => Glycolaldehyde + 2-Amino-4-hydroxy-6-hydroxymethyl-7,8-dihydropteridine | cytoplasm | - | - | -
HPPK: 2-amino-4-hydroxy-6-hydroxymethyldihydropteridine diphosphokinase | ATP + 2-Amino-4-hydroxy-6-hydroxymethyl-7,8-dihydropteridine => H+ + AMP + 2-Amino-4-hydroxy-6-hydroxymethyl-7,8-dihydropteridine diphosphate | cytoplasm | - | - | -
R09959: 7,8-dihydroneopterin 3'-triphosphate acetaldehyde-lyase (6-carboxy-5,6,7,8-tetrahydropterin and triphosphate-forming) | H2O + 2-Amino-4-hydroxy-6-(erythro-1,2,3-trihydroxypropyl)dihydropteridine triphosphate => Inorganic triphosphate + Acetaldehyde + 6-Carboxy-5,6,7,8-tetrahydropterin | cytoplasm | - | - | -
MTHFR2: 5,10-methylenetetrahydrofolate reductase (NADH) | 2 H+ + NADH + 5,10-Methylenetetrahydrofolate => NAD+ + 5-Methyltetrahydrofolate | cytoplasm | 1.5.1.20 | - | -
R04734: 4a-hydroxytetrahydrobiopterin hydro-lyase | 4a-Hydroxytetrahydrobiopterin <=> H2O + Dihydrobiopterin | cytoplasm | - | - | -
R07605: 7-aminomethyl-7-carbaguanine:NADP+ oxidoreductase | 2 NADP+ + 7-Aminomethyl-7-carbaguanine <=> 2 H+ + 2 NADPH + 7-Cyano-7-carbaguanine | cytoplasm | - | - | -
R09394: GTP 3',8-cyclase [(8S)-3',8-cyclo-7,8-dihydroguanosine 5'-triphosphate-forming] | GTP + S-Adenosyl-L-methionine + NADH => NAD+ + 5'-Deoxyadenosine + L-Methionine + (8S)-3',8-Cyclo-7,8-dihydroguanosine 5'-triphosphate | cytoplasm | - | - | -